Tyrosine, Tryptophan, and Phenylalanine Metabolism in an organism or community that the file does not name
Subsystem of SRR9206021.asm1 (Gibbons-Lab/2021_microbiome_course_data), a genome-scale metabolic model of an organism or community that the file does not name. It holds 21 reactions and 29 genes.
The model file names no subsystems; reactions are grouped by the subsystem or pathway that their identifiers have in BiGG, VMH, KEGG or MetaCyc, so a group may be only a fragment of its pathway.

- D-Erythrose 4-phosphate + H2O + Phosphoenolpyruvate → 2-Dehydro-3-deoxy-D-arabino-heptonate 7-phosphate + Phosphate in the cytosol. 3-deoxy-D-arabino-heptulosonate 7-phosphate synthetase (EC 2.5.1.54), encoded by k141_139_12. Rhea 14717, 14718; KEGG R01826; MetaNetX MNXR97218.
- 2-Dehydro-3-deoxy-D-arabino-heptonate 7-phosphate → 3-Dehydroquinate + Phosphate in the cytosol. 3-dehydroquinate synthase (EC 4.2.3.4), encoded by k141_109_18 or k141_37_162. Rhea 21968, 21969; KEGG R03083; MetaNetX MNXR97447.
- 3-Dehydroquinate → 3-Dehydroshikimate + H2O in the cytosol. 3-dehydroquinate dehydratase, irreversible (EC 4.2.1.10), encoded by k141_37_162 or k141_40_35 or k141_7_4. Rhea 21096, 21097; KEGG R03084; MetaNetX MNXR97449.
- 3-Dehydroshikimate + H+ + Nicotinamide adenine dinucleotide phosphate - reduced ⇌ Nicotinamide adenine dinucleotide phosphate + Shikimate in the cytosol. Shikimate dehydrogenase (EC 1.1.1.25, 1.1.1.282), encoded by k141_119_5 or k141_37_162. Rhea 17737, 17738; KEGG R02413; MetaNetX MNXR104378.
- ATP + Shikimate → ADP + H+ + Shikimate 5-phosphate in the cytosol. Shikimate kinase (EC 2.7.1.71), encoded by k141_109_18 or k141_125_12 or k141_37_162. Rhea 13121, 13122; KEGG R02412; MetaNetX MNXR104379.
- Phosphoenolpyruvate + Shikimate 5-phosphate ⇌ 5-O-(1-Carboxyvinyl)-3-phosphoshikimate + Phosphate in the cytosol. 3-phosphoshikimate 1-carboxyvinyltransferase (EC 2.5.1.19), encoded by k141_37_162. Rhea 21256, 21257; KEGG R03460; MetaNetX MNXR103226.
- 5-O-(1-Carboxyvinyl)-3-phosphoshikimate → Chorismate + Phosphate in the cytosol. Chorismate synthase (EC 4.2.3.5), encoded by k141_136_23. Rhea 21020, 21021; KEGG R01714; MetaNetX MNXR96709.
- Chorismate + L-Glutamine → Anthranilate + L-Glutamate + H+ + Pyruvate in the cytosol. Anthranilate synthase (EC 4.1.3.27), encoded by k141_36_47 or k141_36_48 or (k141_36_46 and k141_36_48) or (k141_36_47 and k141_36_48). Rhea 21732, 21733; KEGG R00986; MetaNetX MNXR95843.
- Anthranilate + 5-Phospho-alpha-D-ribose 1-diphosphate → Diphosphate + N-(5-Phospho-D-ribosyl)anthranilate in the cytosol. Anthranilate phosphoribosyltransferase (EC 2.4.2.18), encoded by k141_36_46 or k141_36_47 or k141_36_48. Rhea 11768, 11769; KEGG R01073; MetaNetX MNXR95842.
- N-(5-Phospho-D-ribosyl)anthranilate → 1-(2-Carboxyphenylamino)-1-deoxy-D-ribulose 5-phosphate in the cytosol. Phosphoribosylanthranilate isomerase (irreversible) (EC 5.3.1.24), encoded by k141_36_44 or k141_36_45 or k141_65_26. Rhea 21540, 21541; KEGG R03509; MetaNetX MNXR103156.
- 1-(2-Carboxyphenylamino)-1-deoxy-D-ribulose 5-phosphate + H+ → C'-(3-Indolyl)-glycerol 3-phosphate + CO2 + H2O in the cytosol. Indole-3-glycerol-phosphate synthase (EC 4.1.1.48), encoded by k141_36_44 or k141_36_45 or k141_36_47. Rhea 23476, 23477; KEGG R03508; MetaNetX MNXR100814.
- C'-(3-Indolyl)-glycerol 3-phosphate + L-Serine → Glyceraldehyde 3-phosphate + H2O + L-Tryptophan in the cytosol. Tryptophan synthase (indoleglycerol phosphate) (EC 4.2.1.20), encoded by k141_36_43 or k141_36_49 or (k141_36_43 and k141_36_49) or (k141_36_43 and k141_5_63) or (k141_36_43 and k141_36_49 and k141_5_63). Rhea 10532, 10533; KEGG R02722; MetaNetX MNXR104343.
- H2O + L-Tryptophan ⇌ Indole + Ammonium + Pyruvate in the cytosol. Tryptophanase (L-tryptophan) (EC 4.1.99.1), encoded by k141_101_75. Rhea 19553, 19554; KEGG R00673; MetaNetX MNXR104941.
- Indole + L-Serine → H2O + L-Tryptophan in the cytosol. Tryptophan synthase (indole) (EC 4.2.1.122, 4.2.1.20), encoded by k141_36_49 or k141_5_63 or (k141_36_43 and k141_36_49). Rhea 26434, 26435; KEGG R00674; MetaNetX MNXR104946.
- C'-(3-Indolyl)-glycerol 3-phosphate → Glyceraldehyde 3-phosphate + Indole in the cytosol. Tryptophan synthase (indoleglycerol phosphate) (EC 4.1.2.8, 4.2.1.20), encoded by k141_36_43 or k141_36_49 or (k141_36_43 and k141_36_49). Rhea 14081, 14082; KEGG R02340; MetaNetX MNXR99889.
- 2-Oxoglutarate + L-Phenylalanine ⇌ L-Glutamate + Phenylpyruvate in the cytosol. Phenylalanine transaminase (EC 2.6.1.1, 2.6.1.5, 2.6.1.57, 2.6.1.9), encoded by k141_101_62 or k141_127_87 or k141_139_11 or k141_34_59 or k141_37_11 or k141_37_38 or k141_76_39 or k141_82_38 or (k141_36_64 and k141_82_38). Rhea 25152, 25153; KEGG R00694; MetaNetX MNXR126234.
- 2-Oxoglutarate + L-Tyrosine ⇌ 3-(4-Hydroxyphenyl)pyruvate + L-Glutamate in the cytosol. Tyrosine transaminase (EC 2.6.1.1, 2.6.1.5, 2.6.1.57, 2.6.1.9), encoded by k141_101_62 or k141_127_87 or k141_139_11 or k141_34_59 or k141_37_11 or k141_76_39 or k141_82_38 or (k141_36_64 and k141_82_38). Rhea 15093, 15094; KEGG R00734; MetaNetX MNXR105000.
- 3-(4-Hydroxyphenyl)pyruvate + L-Glutamate → 2-Oxoglutarate + L-Tyrosine in the cytosol. Tyrosine transaminase  irreversible (EC 2.6.1.1, 2.6.1.5, 2.6.1.57, 2.6.1.9), encoded by k141_37_11 or k141_37_38 or k141_76_39. Rhea 15093, 15094; KEGG R00734; MetaNetX MNXR105000.
- Chorismate → Prephenate in the cytosol. Chorismate mutase (EC 5.4.99.5), encoded by k141_139_10 or k141_139_12 or k141_139_13. Rhea 13897, 13898; KEGG R01715; MetaNetX MNXR96708.
- Nicotinamide adenine dinucleotide + Prephenate → 3-(4-Hydroxyphenyl)pyruvate + CO2 + Nicotinamide adenine dinucleotide - reduced in the cytosol. Prephenate dehydrogenase (EC 1.3.1.12), encoded by k141_139_13. Rhea 13869, 13870; KEGG R01728; MetaNetX MNXR103121.
- H+ + Prephenate → CO2 + H2O + Phenylpyruvate in the cytosol. Prephenate dehydratase (EC 4.2.1.51, 4.2.1.91), encoded by k141_139_10. Rhea 21648, 21649; KEGG R01373; MetaNetX MNXR126086.

Genes: k141_36_46, k141_36_47, k141_36_48, k141_139_10, k141_139_12, k141_139_13, k141_136_23, k141_109_18, k141_37_162, k141_40_35, k141_7_4, k141_36_44, k141_36_45, k141_101_62, k141_127_87, k141_139_11, k141_34_59, k141_37_11, k141_37_38, k141_76_39, k141_82_38, k141_36_64, k141_65_26, k141_119_5, k141_125_12, k141_101_75, k141_36_43, k141_36_49, k141_5_63